Amborella_trichopoda_SEED_model (dengxiao01/model_contorl): Phenylpropanoid biosynthesis
Organism: Amborella trichopoda
32 reactions and 18 genes.
The model file names no subsystems; reactions are grouped by the subsystem or pathway that their identifiers have in BiGG, VMH, KEGG or MetaCyc, so a group may be only a fragment of its pathway.

reaction | equation | compartment | EC | gene rule | PMID
rxn01181_c0: 4 Hydroxycinnamyl aldehyde NADP plus oxidoreductase CoA hydroxycinnamoylating | NADPH + H+ + 4-Coumaroyl-CoA <=> NADP + CoA + p-Coumaraldehyde | cytosol_0 | 1.2.1.44 | evm_27.model.AmTr_v1.0_scaffold00065.159 | -
rxn02814_c0: 4-Coumaryl alcohol:NADP+ oxidoreductase | NADPH + H+ + p-Coumaraldehyde <=> NADP + p-Coumaryl alcohol | cytosol_0 | 1.1.1.195 | evm_27.model.AmTr_v1.0_scaffold00040.38 or evm_27.model.AmTr_v1.0_scaffold00018.80 or evm_27.model.AmTr_v1.0_scaffold01490.1 or evm_27.model.AmTr_v1.0_scaffold00040.39 or evm_27.model.AmTr_v1.0_scaffold00040.36 or evm_27.model.AmTr_v1.0_scaffold00015.12 or evm_27.model.AmTr_v1.0_scaffold00030.57 | -
rxn01427_c0: Caffeate CoA ligase AMP forming | ATP + CoA + Caffeate => PPi + AMP + H+ + Caffeoyl-CoA | cytosol_0 | 6.2.1.12 | evm_27.model.AmTr_v1.0_scaffold00019.261 or evm_27.model.AmTr_v1.0_scaffold00048.51 | -
rxn01429_c0: Caffeoyl CoA quinate O 3 4 dihydroxycinnamoyltransferase | Quinate + Caffeoyl-CoA => CoA + Chlorogenate | cytosol_0 | 2.3.1.133, 2.3.1.99, 3.1.2.- | evm_27.model.AmTr_v1.0_scaffold00137.34 or evm_27.model.AmTr_v1.0_scaffold00002.414 or evm_27.model.AmTr_v1.0_scaffold00727.2 or evm_27.model.AmTr_v1.0_scaffold00137.5 | -
rxn23803_c0: RXN-2621 | Caffeoyl-CoA + Shikimate => CoA + (3R,4R,5R)-5-{[(2E)-3-(3,4-dihydroxyphenyl)prop-2-enoyl]oxy}-3,4-dihydroxycyclohex-1-ene-1-carboxylate | cytosol_0 | 3.1.2.- | evm_27.model.AmTr_v1.0_scaffold00137.34 or evm_27.model.AmTr_v1.0_scaffold00002.414 or evm_27.model.AmTr_v1.0_scaffold00727.2 or evm_27.model.AmTr_v1.0_scaffold00137.5 | -
rxn01613_c0: trans-Cinnamate:CoA ligase (AMP-forming) | ATP + CoA + (E)-Cinnamate => PPi + AMP + H+ + Cinnamoyl-CoA | cytosol_0 | 6.2.1.-, 6.2.1.12 | unknown gene | -
rxn01743_c0: 4-Coumaroyl-CoA:shikimate O-(hydroxycinnamoyl)transferase | 4-Coumaroyl-CoA + Shikimate => CoA + 4-Coumaroylshikimate | cytosol_0 | 2.3.1.133 | evm_27.model.AmTr_v1.0_scaffold00137.34 or evm_27.model.AmTr_v1.0_scaffold00002.414 or evm_27.model.AmTr_v1.0_scaffold00727.2 or evm_27.model.AmTr_v1.0_scaffold00137.5 | -
rxn23801_c0: RXN-2581 | NADPH + O2 + H+ + 4-Coumaroylshikimate => H2O + NADP + (3R,4R,5R)-5-{[(2E)-3-(3,4-dihydroxyphenyl)prop-2-enoyl]oxy}-3,4-dihydroxycyclohex-1-ene-1-carboxylate | cytosol_0 | 1.14.13.36 | evm_27.model.AmTr_v1.0_scaffold00040.62 or evm_27.model.AmTr_v1.0_scaffold00101.79 | -
rxn01887_w0: coniferyl alcohol:NADP+ oxidoreductase | NADP + Coniferol <=> NADPH + H+ + Ferulaldehyde | cell_Wall_0 | 1.1.1.194, 1.1.1.195 | evm_27.model.AmTr_v1.0_scaffold00040.38 or evm_27.model.AmTr_v1.0_scaffold00018.80 or evm_27.model.AmTr_v1.0_scaffold01490.1 or evm_27.model.AmTr_v1.0_scaffold00040.39 or evm_27.model.AmTr_v1.0_scaffold00040.36 or evm_27.model.AmTr_v1.0_scaffold00015.12 or evm_27.model.AmTr_v1.0_scaffold00030.57 | -
rxn02414_c0: S Adenosyl L methionine 3 4 dihydroxy trans cinnamate 3 O methyltransferase | S-Adenosyl-L-methionine + Caffeate <=> S-Adenosyl-homocysteine + H+ + Ferulate | cytosol_0 | 2.1.1.68 | unknown gene | -
rxn01712_c0: S Adenosyl L methionine 3 4 dihydroxy trans cinnamate 3 O methyltransferase | S-Adenosyl-L-methionine + 5-Hydroxyferulate <=> S-Adenosyl-homocysteine + H+ + Sinapate | cytosol_0 | 2.1.1.68 | unknown gene | -
rxn04430_c0: S adenosyl L methionine 3 4 dihydroxy trans cinnamate 3 O methyltransferase | S-Adenosyl-L-methionine + 5-Hydroxyconiferaldehyde <=> S-Adenosyl-homocysteine + H+ + Sinapaldehyde | cytosol_0 | 2.1.1.68 | unknown gene | -
rxn02758_c0: Sinapyl alcohol:NADP+ oxidoreductase | NADPH + H+ + Sinapaldehyde <=> NADP + Sinapyl alcohol | cytosol_0 | 1.1.1.195 | evm_27.model.AmTr_v1.0_scaffold00040.38 or evm_27.model.AmTr_v1.0_scaffold00018.80 or evm_27.model.AmTr_v1.0_scaffold01490.1 or evm_27.model.AmTr_v1.0_scaffold00040.39 or evm_27.model.AmTr_v1.0_scaffold00040.36 or evm_27.model.AmTr_v1.0_scaffold00015.12 or evm_27.model.AmTr_v1.0_scaffold00030.57 | -
rxn02575_c0: UDPglucose:coniferyl-alcohol 4'-beta-D-glucosyltransferase | UDP-glucose + Sinapyl alcohol <=> UDP + Syringin | cytosol_0 | 2.4.1.111 | unknown gene | -
rxn05143_c0: sinapoyl aldehyde:NADP oxidoreductase | H2O + NADP + Sinapaldehyde <=> NADPH + 2 H+ + Sinapate | cytosol_0 | 1.2.1.68 | evm_27.model.AmTr_v1.0_scaffold00078.194 | -
rxn01571_c0: Ferulate:CoA ligase (AMP-forming) | ATP + CoA + Ferulate => PPi + AMP + H+ + Feruloyl-CoA | cytosol_0 | 6.2.1.12, 6.2.1.34 | evm_27.model.AmTr_v1.0_scaffold00019.261 or evm_27.model.AmTr_v1.0_scaffold00048.51 | -
rxn01570_c0: Coniferyl aldehyde NADP plus oxidoreductase CoA feruloylating | NADP + CoA + Ferulaldehyde <=> NADPH + H+ + Feruloyl-CoA | cytosol_0 | 1.2.1.44 | evm_27.model.AmTr_v1.0_scaffold00065.159 | -
rxn02554_c0: rxn02554 | NADPH + O2 + H+ + Ferulate => H2O + NADP + 5-Hydroxyferulate | cytosol_0 | 1.14.13.- | evm_27.model.AmTr_v1.0_scaffold00001.452 | -
rxn03970_c0: Coniferyl aldehyde:NAD oxidoreductase | H2O + NAD + Ferulaldehyde <=> NADH + 2 H+ + Ferulate | cytosol_0 | 1.2.1.68 | evm_27.model.AmTr_v1.0_scaffold00078.194 | -
rxn03971_c0: Coniferyl aldehyde:NADP oxidoreductase | H2O + NADP + Ferulaldehyde <=> NADPH + 2 H+ + Ferulate | cytosol_0 | 1.2.1.68 | evm_27.model.AmTr_v1.0_scaffold00078.194 | -
rxn02554_r0: rxn02554 | NADPH + O2 + H+ + Ferulate => H2O + NADP + 5-Hydroxyferulate | endoplasmic_Reticulum_0 | 1.14.13.- | evm_27.model.AmTr_v1.0_scaffold00001.452 | -
rxn02758_w0: Sinapyl alcohol:NADP+ oxidoreductase | NADPH + H+ + Sinapaldehyde <=> NADP + Sinapyl alcohol | cell_Wall_0 | 1.1.1.195 | evm_27.model.AmTr_v1.0_scaffold00040.38 or evm_27.model.AmTr_v1.0_scaffold00018.80 or evm_27.model.AmTr_v1.0_scaffold01490.1 or evm_27.model.AmTr_v1.0_scaffold00040.39 or evm_27.model.AmTr_v1.0_scaffold00040.36 or evm_27.model.AmTr_v1.0_scaffold00015.12 or evm_27.model.AmTr_v1.0_scaffold00030.57 | -
rxn02814_w0: 4-Coumaryl alcohol:NADP+ oxidoreductase | NADPH + H+ + p-Coumaraldehyde <=> NADP + p-Coumaryl alcohol | cell_Wall_0 | 1.1.1.195 | evm_27.model.AmTr_v1.0_scaffold00040.38 or evm_27.model.AmTr_v1.0_scaffold00018.80 or evm_27.model.AmTr_v1.0_scaffold01490.1 or evm_27.model.AmTr_v1.0_scaffold00040.39 or evm_27.model.AmTr_v1.0_scaffold00040.36 or evm_27.model.AmTr_v1.0_scaffold00015.12 or evm_27.model.AmTr_v1.0_scaffold00030.57 | -
rxn03016_r0: trans 5 O 4 coumaroyl D quinate NADPH oxygen oxidoreductase 3 hydorxylating r0 | NADPH + O2 + H+ + p-Coumaroyl quinic acid => H2O + NADP + Chlorogenate | endoplasmic_Reticulum_0 | 1.14.13.36 | evm_27.model.AmTr_v1.0_scaffold00040.62 or evm_27.model.AmTr_v1.0_scaffold00101.79 | -
rxn04426_r0: rxn04426 | NADPH + O2 + H+ + Ferulaldehyde => H2O + NADP + 5-Hydroxyconiferaldehyde | endoplasmic_Reticulum_0 | 1.14.13.- | evm_27.model.AmTr_v1.0_scaffold00001.452 | -
rxn05136_c0: p-coumaroyl-CoA:quinate hydroxycinnamoyltransferase | 4-Coumaroyl-CoA + Quinate => CoA + p-Coumaroyl quinic acid | cytosol_0 | 2.3.1.133 | evm_27.model.AmTr_v1.0_scaffold00137.34 or evm_27.model.AmTr_v1.0_scaffold00002.414 or evm_27.model.AmTr_v1.0_scaffold00727.2 or evm_27.model.AmTr_v1.0_scaffold00137.5 | -
rxn03016_c0: trans 5 O 4 coumaroyl D quinate NADPH oxygen oxidoreductase 3 hydorxylating | NADPH + O2 + H+ + p-Coumaroyl quinic acid => H2O + NADP + Chlorogenate | cytosol_0 | 1.14.13.36 | evm_27.model.AmTr_v1.0_scaffold00040.62 or evm_27.model.AmTr_v1.0_scaffold00101.79 | -
rxn23801_r0: RXN-2581 | NADPH + O2 + H+ + 4-Coumaroylshikimate => H2O + NADP + (3R,4R,5R)-5-{[(2E)-3-(3,4-dihydroxyphenyl)prop-2-enoyl]oxy}-3,4-dihydroxycyclohex-1-ene-1-carboxylate | endoplasmic_Reticulum_0 | 1.14.13.36 | evm_27.model.AmTr_v1.0_scaffold00040.62 or evm_27.model.AmTr_v1.0_scaffold00101.79 | -
rxn01887_c0: coniferyl alcohol:NADP+ oxidoreductase | NADP + Coniferol <=> NADPH + H+ + Ferulaldehyde | cytosol_0 | 1.1.1.194, 1.1.1.195 | evm_27.model.AmTr_v1.0_scaffold00040.38 or evm_27.model.AmTr_v1.0_scaffold00018.80 or evm_27.model.AmTr_v1.0_scaffold01490.1 or evm_27.model.AmTr_v1.0_scaffold00040.39 or evm_27.model.AmTr_v1.0_scaffold00040.36 or evm_27.model.AmTr_v1.0_scaffold00015.12 or evm_27.model.AmTr_v1.0_scaffold00030.57 | -
rxn04426_c0: rxn04426 | NADPH + O2 + H+ + Ferulaldehyde => H2O + NADP + 5-Hydroxyconiferaldehyde | cytosol_0 | 1.14.13.- | evm_27.model.AmTr_v1.0_scaffold00001.452 | -
rxn01888_c0: UDPglucose:coniferyl-alcohol 4'-beta-D-glucosyltransferase | UDP-glucose + Coniferol <=> UDP + Coniferin | cytosol_0 | 2.4.1.111 | unknown gene | -
rxn15348_c0: Coniferin beta D glucosidase | H2O + Coniferin => beta-D-Glucose + Coniferol | cytosol_0 | 3.2.1.126 | unknown gene | -

Genes: evm_27.model.AmTr_v1.0_scaffold00065.159, evm_27.model.AmTr_v1.0_scaffold00019.261, evm_27.model.AmTr_v1.0_scaffold00048.51, evm_27.model.AmTr_v1.0_scaffold00137.34, evm_27.model.AmTr_v1.0_scaffold00002.414, evm_27.model.AmTr_v1.0_scaffold00727.2, evm_27.model.AmTr_v1.0_scaffold00137.5, evm_27.model.AmTr_v1.0_scaffold00040.38, evm_27.model.AmTr_v1.0_scaffold00018.80, evm_27.model.AmTr_v1.0_scaffold01490.1, evm_27.model.AmTr_v1.0_scaffold00040.39, evm_27.model.AmTr_v1.0_scaffold00040.36, evm_27.model.AmTr_v1.0_scaffold00015.12, evm_27.model.AmTr_v1.0_scaffold00030.57, evm_27.model.AmTr_v1.0_scaffold00001.452, evm_27.model.AmTr_v1.0_scaffold00040.62, evm_27.model.AmTr_v1.0_scaffold00101.79, evm_27.model.AmTr_v1.0_scaffold00078.194